# Cardiolipin Biosynthesis CL(a-13:0/i-24:0/i-18:0/a-25:0) (SMP0049020, PW049928)

Organism: Homo sapiens
Category: Disease

## Summary
Cardiolipin (CL) is an important component of the inner mitochondrial membrane where it constitutes about 20% of the total lipid composition. It is essential for the optimal function of numerous enzymes that are involved in mitochondrial energy metabolism. (Wikipedia) Cardiolipin biosynthesis occurs mainly in the mitochondria, but there also exists an alternative synthesis route for CDP-diacylglycerol that takes place in the endoplasmic reticulum. This second route may supplement this pathway. All membrane-localized enzymes are coloured dark green in the image. First, dihydroxyacetone phosphate (or glycerone phosphate) from glycolysis is used by the cytosolic enzyme glycerol-3-phosphate dehydrogenase [NAD(+)] to synthesize sn-glycerol 3-phosphate. Second, the mitochondrial outer membrane enzyme glycerol-3-phosphate acyltransferase esterifies an acyl-group to the sn-1 position of sn-glycerol 3-phosphate to form 1-acyl-sn-glycerol 3-phosphate (lysophosphatidic acid or LPA). Third, the enzyme 1-acyl-sn-glycerol-3-phosphate acyltransferase converts LPA into phosphatidic acid (PA or 1,2-diacyl-sn-glycerol 3-phosphate) by esterifying an acyl-group to the sn-2 position of the glycerol backbone. PA is then transferred to the inner mitochondrial membrane to continue cardiolipin synthesis. Fourth, magnesium-dependent phosphatidate cytidylyltransferase catalyzes the conversion of PA into CDP-diacylglycerol. Fifth, CDP-diacylglycerol--glycerol-3-phosphate 3-phosphatidyltransferase synthesizes phosphatidylglycerophosphate (PGP). Sixth, phosphatidylglycerophosphatase and protein-tyrosine phosphatase dephosphorylates PGP to form phosphatidylglycerol (PG). Last, cardiolipin synthase catalyzes the synthesis of cardiolipin by transferring a phosphatidyl group from a second CDP-diacylglycerol to PG. It requires a divalent metal cation cofactor. Newly synthesized cardiolipins undergo remodeling, a process carried out by the enzyme tafazzin. A mutated tafazzin gene disrupts this post-synthetic remodeling and causes Barth syndrome (BTHS), an X-linked human disease (PMID: 16973164). BTHS patients seem to lack acyl specificity and consequently, many potential cardiolipin species can exist (PMID: 16226238).

## Reactions and transport
1. NADH + Dihydroxyacetone phosphate + Hydrogen Ion => NAD + Glycerol 3-phosphate; catalyst: Glycerol-3-phosphate dehydrogenase [NAD(+)], cytoplasmic (GPD1)
2. Anteisotridecanoyl-CoA + Glycerol 3-phosphate => Coenzyme A + LPA(a-13:0/0:0); catalyst: Glycerol-3-phosphate acyltransferase 1, mitochondrial (GPAM)
3. Isotetracosanoyl-CoA + LPA(a-13:0/0:0) => Coenzyme A + PA(a-13:0/i-24:0); catalyst: 1-acyl-sn-glycerol-3-phosphate acyltransferase epsilon (AGPAT5)
4. PA(a-13:0/i-24:0) + Cytidine triphosphate => CDP-DG(a-13:0/i-24:0) + Pyrophosphate; catalyst: Phosphatidate cytidylyltransferase 2 (CDS2); EC 2.7.7.41
5. CDP-DG(a-13:0/i-24:0) + Glycerol 3-phosphate => Cytidine monophosphate + PGP(a-13:0/i-24:0); catalyst: CDP-diacylglycerol--glycerol-3-phosphate 3-phosphatidyltransferase, mitochondrial (PGS1); EC 2.7.8.5
6. Water + PGP(a-13:0/i-24:0) => PG(a-13:0/i-24:0) + Phosphate; catalyst: Phosphatidylglycerophosphatase and protein-tyrosine phosphatase 1 (PTPMT1)
7. CDP-DG(i-18:0/a-25:0) + PG(a-13:0/i-24:0) => Cytidine monophosphate + CL(a-13:0/i-24:0/i-18:0/a-25:0); catalyst: Cardiolipin synthase (CRLS1)

## Linked pathways
Glycolysis via Dihydroxyacetone phosphate

## Proteins
Phosphatidate cytidylyltransferase 2 (CDS2, O95674); Cardiolipin synthase (CRLS1, Q9UJA2); CDP-diacylglycerol--glycerol-3-phosphate 3-phosphatidyltransferase, mitochondrial (PGS1, Q32NB8); Glycerol-3-phosphate acyltransferase 1, mitochondrial (GPAM, Q9HCL2); Glycerol-3-phosphate dehydrogenase [NAD(+)], cytoplasmic (GPD1, P21695); Phosphatidylglycerophosphatase and protein-tyrosine phosphatase 1 (PTPMT1, Q8WUK0); 1-acyl-sn-glycerol-3-phosphate acyltransferase epsilon (AGPAT5, Q9NUQ2)

## Metabolites
Anteisotridecanoyl-CoA; CDP-DG(a-13:0/i-24:0); CDP-DG(i-18:0/a-25:0); CL(a-13:0/i-24:0/i-18:0/a-25:0); Coenzyme A; Cytidine monophosphate; Cytidine triphosphate; Dihydroxyacetone phosphate; Glycerol 3-phosphate; Hydrogen Ion; Isotetracosanoyl-CoA; LPA(a-13:0/0:0); NAD; NADH; PA(a-13:0/i-24:0); PG(a-13:0/i-24:0); PGP(a-13:0/i-24:0); Phosphate; Pyrophosphate; Water

## References
PMID 16678169, PMID 21173190, PMID 22409430, PMID 18238778, PMID 16460752, PMID 24549054, PMID 7772607, PMID 14702039, PMID 17974005